Path2Models BMID000000141618: Stilbenoid, diarylheptanoid and gingerol biosynthesis
Organism: Nocardioides sp. (strain BAA-499 / JS614)
1 reaction and 1 gene.
The model assigns no subsystems; reactions are grouped by the KEGG pathway of their KEGG reaction, so a group may be only a fragment of its pathway. Arrows are two-way because the pipeline did not curate directions.

1. R04257, EC 1.14.-.-
   piceatannol ⇌ trans-resveratrol  (intracellular)
   Genes: Noca_2162